One subsystem of AGORA 1.03 Dermacoccus nishinomiyaensis, a genome-scale metabolic model of Dermacoccus nishinomiyaensis: 10 reactions and 10 genes.

- L-Glutamate 1-semialdehyde <-> 5-Amino-4-oxopentanoate in the cytosol. glutamate-1-semialdehyde aminotransferase (EC 5.4.3.8), encoded by g.244937.CDS.2514.
- 2 5-Amino-4-oxopentanoate -> 2 H2O + H+ + Porphobilinogen in the cytosol. Porphobilinogen Synthase (EC 4.2.1.24), encoded by g.244937.CDS.2009.
- H2O + 4 Porphobilinogen -> Hydroxymethylbilane + 4 Ammonium in the cytosol. Hydroxymethylbilane Synthase (EC 2.5.1.61, 4.3.1.8), encoded by g.244937.CDS.2196.
- Hydroxymethylbilane -> H2O + Uroporphyrinogen III in the cytosol. Uroporphyrinogen-Iii Synthase (EC 4.2.1.75), encoded by g.244937.CDS.2054 or g.244937.CDS.720.
- 4 H+ + Uroporphyrinogen III -> 4 CO2 + Coproporphyrinogen III in the cytosol. Uroporphyrinogen Decarboxylase (Uroporphyrinogen Iii) (EC 4.1.1.37), encoded by g.244937.CDS.1800.
- Coproporphyrinogen III + 2 H+ + O2 -> 2 CO2 + 2 H2O + Protoporphyrinogen IX in the cytosol. Coproporphyrinogen Oxidase (O2 Required) (EC 1.3.3.3), encoded by g.244937.CDS.1806.
- 3 O2 + 2 Protoporphyrinogen IX -> 6 H2O + 2 Protoporphyrin in the cytosol. protoporphyrin hydrolase, encoded by g.244937.CDS.1546.
- Fe2+ + Protoporphyrin -> 2 H+ + Protoheme in the cytosol. Ferrochelatase, Cytosol, encoded by g.244937.CDS.1893.
- Farnesyl diphosphate + H2O + Protoheme -> Heme O + Diphosphate in the cytosol. Heme O synthase (EC 2.5.1.-), encoded by g.244937.CDS.1599.
- UroporphyrinogenI + 4 H+ -> 4 CO2 + Coproporphyrinogen I in the cytosol. uroporphyrinogen decarboxylase (uroporphyrinogen I), encoded by g.244937.CDS.1800.

Genes: g.244937.CDS.1806, g.244937.CDS.1893, g.244937.CDS.2514, g.244937.CDS.1599, g.244937.CDS.2196, g.244937.CDS.2009, g.244937.CDS.1546, g.244937.CDS.2054, g.244937.CDS.720, g.244937.CDS.1800

Subsystem: Heme synthesis